Oxford Tomato Core Model (nadinetoepfer/mmon-gcm): methionine biosynthesis I
Organism: an organism or community that the file does not name
3 reactions.

- HOMO-CYS + 5-METHYL-THF → L-Methionine + Tetrahydrofolate in the cytoplasm. HOMOCYSMETB12-RXN:5-methyltetrahydrofolate--homocysteine S-methyltransferase (EC 2.1.1.13), no gene assigned.
- L-CYSTATHIONINE + H2O → Pyruvate + NH3 + HOMO-CYS in the plastid. CYSTATHIONINE-BETA-LYASE-RXN:Cystathionine β-lyase (EC 4.4.1.8), no gene assigned.
- 5-METHYL-THF + HOMO-CYS → Tetrahydrofolate + L-Methionine in the plastid. HOMOCYSMETB12-RXN:5-methyltetrahydrofolate--homocysteine S-methyltransferase (EC 2.1.1.13), no gene assigned.